Path2Models BMID000000142638: Chlorocyclohexane and chlorobenzene degradation
Organism: Mycobacterium tuberculosis (strain CCDC5079)
10 reactions and 5 genes.
The model assigns no subsystems; reactions are grouped by the KEGG pathway of their KEGG reaction, so a group may be only a fragment of its pathway. Arrows are two-way because the pipeline did not curate directions.

- H2O + trans-dienelactone <-> H(+) + maleylacetate in the intracellular. 4-carboxymethylenebut-2-en-4-olide lactonohydrolase (EC 3.1.1.45), encoded by CCDC5079_1903 or CCDC5079_2536. KEGG R06838.
- H2O + 4-carboxylatomethylenebut-2-en-4-olide <-> H(+) + maleylacetate in the intracellular. 4-Carboxymethylenebut-2-en-4-olide lactonohydrolase (EC 3.1.1.45), encoded by CCDC5079_1903 or CCDC5079_2536. KEGG R03893.
- H2O + (3R,6R)-1,3,4,6-tetrachlorocyclohexa-1,4-diene <-> H(+) + 2,4,5-trichlorocyclohexa-2,5-dien-1-ol + Cl(-) in the intracellular. 1,3,4,6-tetrachloro-1,4-cyclohexadiene chlorohydrolase (EC 3.8.1.5), encoded by CCDC5079_1690 or CCDC5079_2123 or CCDC5079_2378. KEGG R05369.
- H2O + 2,4,5-trichlorocyclohexa-2,5-dien-1-ol <-> H(+) + Cl(-) + 2,5-dichloro-2,5-cyclohexadiene-1,4-diol in the intracellular. R05370 (EC 3.8.1.5), encoded by CCDC5079_1690 or CCDC5079_2123 or CCDC5079_2378. KEGG R05370.
- H2O + beta-hexachlorocyclohexane <-> H(+) + Cl(-) + beta-2,3,4,5,6-Pentachlorocyclohexanol in the intracellular. beta-hexachlorocyclohexane halidohydrolase (EC 3.8.1.5), encoded by CCDC5079_1690 or CCDC5079_2123 or CCDC5079_2378. KEGG R07669.
- H2O + beta-2,3,4,5,6-Pentachlorocyclohexanol <-> H(+) + Cl(-) + beta-2,3,5,6-Tetrachloro-1,4-cyclohexanediol in the intracellular. beta-2,3,4,5,6-Pentachlorocyclohexanol halidohydrolase (EC 3.8.1.5), encoded by CCDC5079_1690 or CCDC5079_2123 or CCDC5079_2378. KEGG R07670.
- H2O + 2,5-dichloro-trans-dienelactone <-> H(+) + 2,5-dichloro-4-oxohex-2-enedioate(2-) in the intracellular. 4-carboxymethylenebut-2-en-4-olide lactonohydrolase (EC 3.1.1.45), encoded by CCDC5079_1903 or CCDC5079_2536. KEGG R06835.
- H2O + cis-2-chloro-4-carboxylatomethylenebut-2-en-1,4-olide <-> H(+) + 2-chloromaleylacetate in the intracellular. R05511 (EC 3.1.1.45), encoded by CCDC5079_1903 or CCDC5079_2536. KEGG R05511.
- H2O + protoanemonin <-> H(+) + cis-Acetylacrylate in the intracellular. Protoanemonin lactonohydrolase (EC 3.1.1.45), encoded by CCDC5079_1903 or CCDC5079_2536. KEGG R05510.
- H2O + 2,3,5-Trichlorodienelactone <-> H(+) + 2,3,5-trichloromaleylacetic acid in the intracellular. 2,3,5-trichlorodienelactone lactonohydrolase (EC 3.1.1.45), encoded by CCDC5079_1903 or CCDC5079_2536. KEGG R09136.